Terpenoid backbone biosynthesis in Clostridium botulinum (strain Langeland / NCTC 10281 / Type F)
Subsystem of Path2Models BMID000000140662, a genome-scale metabolic model of Clostridium botulinum (strain Langeland / NCTC 10281 / Type F). It holds 17 reactions and 22 genes.
The model assigns no subsystems; reactions are grouped by the KEGG pathway of their KEGG reaction, so a group may be only a fragment of its pathway. Arrows are two-way because the pipeline did not curate directions.

reaction | equation | compartment | EC | gene rule | PMID
Acetyl-CoA:acetyl-CoA C-acetyltransferase | CoA + acetoacetyl-CoA(4-) ⇌ 2 acetyl-CoA(4-) | intracellular | 2.3.1.16, 2.3.1.9 | CLI_3339 | -
1-Deoxy-D-xylulose-5-phosphate pyruvate-lyase (carboxylating) | H(+) + pyruvate + D-glyceraldehyde 3-phosphate ⇌ CO(2) + 1-deoxy-D-xylulose 5-phosphate(2-) | intracellular | 2.2.1.7 | CLI_1945 or MetaCyc_GJIE_1920_MONOMER | -
1-Deoxy-D-xylulose-5-phosphate isomeroreductase | H(+) + NADPH + 1-deoxy-D-xylulose 5-phosphate(2-) ⇌ 2-C-methyl-D-erythritol 4-phosphate(2-) + NADP(+) | intracellular | 1.1.1.267 | CLI_2482 or MetaCyc_GJIE_2451_MONOMER | -
CTP: 2-C-Methyl-D-erythritol 4-phosphate cytidylyltransferase | H(+) + diphosphate(3-) + 4-CDP-2-C-methyl-D-erythritol(2-) ⇌ H(+) + 2-C-methyl-D-erythritol 4-phosphate(2-) + CTP(3-) | intracellular | 2.7.7.60 | CLI_3691 or MetaCyc_GJIE_3656_MONOMER | -
dimethyallyl diphosphate:NADP+ oxidoreductase | Dimethylallyl diphosphate + H2O + NADP(+) ⇌ H(+) + NADPH + 1-hydroxy-2-methyl-2-(E)-butenyl 4-diphosphate | intracellular | 1.17.1.2 | CLI_1802 or MetaCyc_GJIE_1778_MONOMER | -
(E)-4-hydroxy-3-methylbut-2-en-1-yl-diphosphate:oxidized ferredoxin oxidoreductase (hydrating) | H(+) + 2-C-methyl-D-erythritol 2,4-cyclic diphosphate(2-) + 2 reduced ferredoxin ⇌ 2 oxidized ferredoxin + H2O + 1-hydroxy-2-methyl-2-(E)-butenyl 4-diphosphate | intracellular | 1.17.7.1 | CLI_2480 or MetaCyc_GJIE_2449_MONOMER | -
R08210 | Dimethylallyl diphosphate + H2O + NAD(+) ⇌ H(+) + NADH(2-) + 1-hydroxy-2-methyl-2-(E)-butenyl 4-diphosphate | intracellular | 1.17.1.2 | CLI_1802 | -
isopentenyl-diphosphate:NAD(P)+ oxidoreductase | H2O + NADP(+) + Isopentenyl diphosphate ⇌ H(+) + NADPH + 1-hydroxy-2-methyl-2-(E)-butenyl 4-diphosphate | intracellular | 1.17.1.2 | CLI_1802 or MetaCyc_GJIE_1778_MONOMER | -
isopentenyl-diphosphate:NAD+ oxidoreductase | H2O + NAD(+) + Isopentenyl diphosphate ⇌ H(+) + NADH(2-) + 1-hydroxy-2-methyl-2-(E)-butenyl 4-diphosphate | intracellular | 1.17.1.2 | CLI_1802 | -
ATP:4-(Cytidine 5'-diphospho)-2-C-methyl-D-erythritol 2-phosphotransferase | H(+) + 4-CDP-2-C-methyl-D-erythritol 2-phosphate + ADP ⇌ 4-CDP-2-C-methyl-D-erythritol(2-) + ATP | intracellular | 2.7.1.148 | CLI_0176 or MetaCyc_GJIE_157_MONOMER | -
2-Phospho-4-(cytidine 5'-diphospho)-2-C-methyl-D-erythritol CMP-lyase (cyclizing) | 4-CDP-2-C-methyl-D-erythritol 2-phosphate ⇌ 2-C-methyl-D-erythritol 2,4-cyclic diphosphate(2-) + CMP | intracellular | 4.6.1.12 | CLI_0123 or MetaCyc_GJIE_104_MONOMER | -
Isopentenyl-diphosphate delta3-delta2-isomerase | Dimethylallyl diphosphate ⇌ Isopentenyl diphosphate | intracellular | 5.3.3.2 | MetaCyc_GJIE_3145_MONOMER | -
GPPSYN-RXN | Dimethylallyl diphosphate + Isopentenyl diphosphate ⇌ Geranyl diphosphate + diphosphate(3-) | intracellular | 2.5.1.1, 2.5.1.10, 2.5.1.29 | CLI_1947 | -
Geranyl-diphosphate:isopentenyl-diphosphate geranyltrans-transferase | Geranyl diphosphate + Isopentenyl diphosphate ⇌ diphosphate(3-) + Farnesyl diphosphate | intracellular | 2.5.1.1, 2.5.1.10, 2.5.1.29 | CLI_1947 or MetaCyc_GJIE_1922_MONOMER | -
(2E,6E)-farnesyl-diphosphate:isopentenyl-diphosphate cistransferase (adding 8 isopentenyl units) | Farnesyl diphosphate + 8 Isopentenyl diphosphate ⇌ 8 diphosphate(3-) + Undecaprenyl diphosphate | intracellular | 2.5.1.31 | CLI_1422 or CLI_2487 or MetaCyc_GJIE_2456_MONOMER | -
trans,trans-Farnesyl-diphosphate:isopentenyl-diphosphate farnesyltranstransferase | Farnesyl diphosphate + Isopentenyl diphosphate ⇌ diphosphate(3-) + Geranylgeranyl diphosphate | intracellular | 2.5.1.29 | CLI_1947 | -
(2E,6E)-farnesyl-diphosphate:isopentenyl-diphosphate farnesyltranstransferase (adding 4 isopentenyl units) | Farnesyl diphosphate + 4 Isopentenyl diphosphate ⇌ 4 diphosphate(3-) + all-trans-Heptaprenyl diphosphate | intracellular | 2.5.1.30 | CLI_0447 | -

Genes: CLI_3339, CLI_1945, MetaCyc_GJIE_1920_MONOMER, CLI_2482, MetaCyc_GJIE_2451_MONOMER, CLI_3691, MetaCyc_GJIE_3656_MONOMER, CLI_0176, MetaCyc_GJIE_157_MONOMER, CLI_0123, MetaCyc_GJIE_104_MONOMER, CLI_2480, MetaCyc_GJIE_2449_MONOMER, CLI_1802, MetaCyc_GJIE_1778_MONOMER, CLI_1947, MetaCyc_GJIE_1922_MONOMER, CLI_1422, CLI_2487, MetaCyc_GJIE_2456_MONOMER, CLI_0447, MetaCyc_GJIE_3145_MONOMER